Metabolic pathways - Litorivicinus lipolyticus (part 1 of 7)
KEGG pathway llp01100
Organism: Litorivicinus lipolyticus (Prokaryotes > Bacteria > other Gammaproteobacteria > Litorivicinus)
Projected from a reference pathway through KEGG orthologs, so not all of it need apply to this organism.
Class: Pathway map

[Fatty acid biosynthesis, elongation (module M00083, complete in this genome)]
1. Acetyl-[acyl-carrier protein] + Malonyl-[acyl-carrier protein] <=> Acetoacetyl-[acp]. Acetyl-[acyl-carrier protein] + Malonyl-[acyl-carrier protein] <=> Acetoacetyl-[acp] + CO2 + Acyl-carrier protein (R04355, EC 2.3.1.179, 2.3.1.41). Catalysed by 3-oxoacyl-[acyl-carrier-protein] synthase I: fabB (GH975_09640); 3-oxoacyl-[acyl-carrier-protein] synthase II: fabF (GH975_04335).
2. Acetoacetyl-[acp] <=> (3R)-3-Hydroxybutanoyl-[acyl-carrier protein]. (3R)-3-Hydroxybutanoyl-[acyl-carrier protein] + NADP+ <=> Acetoacetyl-[acp] + NADPH + H+ (R04533, EC 1.1.1.100). Catalysed by 3-oxoacyl-[acyl-carrier protein] reductase: GH975_02845, fabG (GH975_04325), GH975_05535.
3. (3R)-3-Hydroxybutanoyl-[acyl-carrier protein] <=> But-2-enoyl-[acyl-carrier protein]. (3R)-3-Hydroxybutanoyl-[acyl-carrier protein] <=> But-2-enoyl-[acyl-carrier protein] + H2O (R04428, EC 4.2.1.59). Catalysed by 3-hydroxyacyl-[acyl-carrier protein] dehydratase / trans-2-decenoyl-[acyl-carrier protein] isomerase: fabA (GH975_09635); 3-hydroxyacyl-[acyl-carrier-protein] dehydratase: fabZ (GH975_05000).
4. But-2-enoyl-[acyl-carrier protein] <=> Butyryl-[acp]. Butyryl-[acp] + NAD+ <=> But-2-enoyl-[acyl-carrier protein] + NADH + H+ (R04429, EC 1.3.1.9). Catalysed by enoyl-[acyl-carrier protein] reductase I: fabI (GH975_03160), GH975_06780. Alternatively: Butyryl-[acp] + NADP+ <=> But-2-enoyl-[acyl-carrier protein] + NADPH + H+ (R04430, EC 1.3.1.10). Catalysed by enoyl-[acyl-carrier protein] reductase I: fabI, GH975_06780.
5. Butyryl-[acp] + Malonyl-[acyl-carrier protein] <=> 3-Oxohexanoyl-[acp]. Butyryl-[acp] + Malonyl-[acyl-carrier protein] <=> 3-Oxohexanoyl-[acp] + CO2 + Acyl-carrier protein (R04952, EC 2.3.1.179, 2.3.1.41). Catalysed by 3-oxoacyl-[acyl-carrier-protein] synthase I: fabB; 3-oxoacyl-[acyl-carrier-protein] synthase II: fabF.
6. 3-Oxohexanoyl-[acp] <=> (3R)-3-Hydroxyhexanoyl-[acyl-carrier protein]. (3R)-3-Hydroxyhexanoyl-[acyl-carrier protein] + NADP+ <=> 3-Oxohexanoyl-[acp] + NADPH + H+ (R04953, EC 1.1.1.100). Catalysed by 3-oxoacyl-[acyl-carrier protein] reductase: GH975_02845, fabG, GH975_05535.
7. (3R)-3-Hydroxyhexanoyl-[acyl-carrier protein] <=> trans-Hex-2-enoyl-[acp]. (3R)-3-Hydroxyhexanoyl-[acyl-carrier protein] <=> trans-Hex-2-enoyl-[acp] + H2O (R04954, EC 4.2.1.59). Catalysed by 3-hydroxyacyl-[acyl-carrier protein] dehydratase / trans-2-decenoyl-[acyl-carrier protein] isomerase: fabA; 3-hydroxyacyl-[acyl-carrier-protein] dehydratase: fabZ.
8. trans-Hex-2-enoyl-[acp] <=> Hexanoyl-[acp]. Hexanoyl-[acp] + NAD+ <=> trans-Hex-2-enoyl-[acp] + NADH + H+ (R04955, EC 1.3.1.9). Catalysed by enoyl-[acyl-carrier protein] reductase I: fabI, GH975_06780. Alternatively: Hexanoyl-[acp] + NADP+ <=> trans-Hex-2-enoyl-[acp] + NADPH + H+ (R04956, EC 1.3.1.10). Catalysed by enoyl-[acyl-carrier protein] reductase I: fabI, GH975_06780.
9. Hexanoyl-[acp] + Malonyl-[acyl-carrier protein] <=> 3-Oxooctanoyl-[acp]. Hexanoyl-[acp] + Malonyl-[acyl-carrier protein] <=> 3-Oxooctanoyl-[acp] + CO2 + Acyl-carrier protein (R04957, EC 2.3.1.179, 2.3.1.41). Catalysed by 3-oxoacyl-[acyl-carrier-protein] synthase I: fabB; 3-oxoacyl-[acyl-carrier-protein] synthase II: fabF.
10. 3-Oxooctanoyl-[acp] <=> (3R)-3-Hydroxyoctanoyl-[acyl-carrier protein]. (3R)-3-Hydroxyoctanoyl-[acyl-carrier protein] + NADP+ <=> 3-Oxooctanoyl-[acp] + NADPH + H+ (R04536, EC 1.1.1.100). Catalysed by 3-oxoacyl-[acyl-carrier protein] reductase: GH975_02845, fabG, GH975_05535.
11. (3R)-3-Hydroxyoctanoyl-[acyl-carrier protein] <=> trans-Oct-2-enoyl-[acp]. (3R)-3-Hydroxyoctanoyl-[acyl-carrier protein] <=> trans-Oct-2-enoyl-[acp] + H2O (R04537, EC 4.2.1.59). Catalysed by 3-hydroxyacyl-[acyl-carrier protein] dehydratase / trans-2-decenoyl-[acyl-carrier protein] isomerase: fabA; 3-hydroxyacyl-[acyl-carrier-protein] dehydratase: fabZ.
12. trans-Oct-2-enoyl-[acp] <=> Octanoyl-[acp]. Octanoyl-[acp] + NAD+ <=> trans-Oct-2-enoyl-[acp] + NADH + H+ (R04958, EC 1.3.1.9). Catalysed by enoyl-[acyl-carrier protein] reductase I: fabI, GH975_06780. Alternatively: Octanoyl-[acp] + NADP+ <=> trans-Oct-2-enoyl-[acp] + NADPH + H+ (R04959, EC 1.3.1.10). Catalysed by enoyl-[acyl-carrier protein] reductase I: fabI, GH975_06780.
13. Octanoyl-[acp] + Malonyl-[acyl-carrier protein] <=> 3-Oxodecanoyl-[acp]. Octanoyl-[acp] + Malonyl-[acyl-carrier protein] <=> 3-Oxodecanoyl-[acp] + CO2 + Acyl-carrier protein (R04960, EC 2.3.1.179, 2.3.1.41). Catalysed by 3-oxoacyl-[acyl-carrier-protein] synthase I: fabB; 3-oxoacyl-[acyl-carrier-protein] synthase II: fabF.
14. 3-Oxodecanoyl-[acp] <=> (3R)-3-Hydroxydecanoyl-[acyl-carrier protein]. (3R)-3-Hydroxydecanoyl-[acyl-carrier protein] + NADP+ <=> 3-Oxodecanoyl-[acp] + NADPH (R04534, EC 1.1.1.100). Catalysed by 3-oxoacyl-[acyl-carrier protein] reductase: GH975_02845, fabG, GH975_05535.
15. (3R)-3-Hydroxydecanoyl-[acyl-carrier protein] <=> trans-Dec-2-enoyl-[acp]. (3R)-3-Hydroxydecanoyl-[acyl-carrier protein] <=> trans-Dec-2-enoyl-[acp] + H2O (R04535, EC 4.2.1.59). Catalysed by 3-hydroxyacyl-[acyl-carrier protein] dehydratase / trans-2-decenoyl-[acyl-carrier protein] isomerase: fabA; 3-hydroxyacyl-[acyl-carrier-protein] dehydratase: fabZ.
16. trans-Dec-2-enoyl-[acp] <=> Decanoyl-[acp]. Decanoyl-[acp] + NAD+ <=> trans-Dec-2-enoyl-[acp] + NADH + H+ (R04961, EC 1.3.1.9). Catalysed by enoyl-[acyl-carrier protein] reductase I: fabI, GH975_06780. Alternatively: Decanoyl-[acp] + NADP+ <=> trans-Dec-2-enoyl-[acp] + NADPH + H+ (R04962, EC 1.3.1.10). Catalysed by enoyl-[acyl-carrier protein] reductase I: fabI, GH975_06780.
17. Decanoyl-[acp] + Malonyl-[acyl-carrier protein] <=> 3-Oxododecanoyl-[acp]. Decanoyl-[acp] + Malonyl-[acyl-carrier protein] <=> 3-Oxododecanoyl-[acp] + CO2 + Acyl-carrier protein (R04963, EC 2.3.1.179, 2.3.1.41). Catalysed by 3-oxoacyl-[acyl-carrier-protein] synthase I: fabB; 3-oxoacyl-[acyl-carrier-protein] synthase II: fabF.
18. 3-Oxododecanoyl-[acp] <=> (3R)-3-Hydroxydodecanoyl-[acyl-carrier protein]. (3R)-3-Hydroxydodecanoyl-[acyl-carrier protein] + NADP+ <=> 3-Oxododecanoyl-[acp] + NADPH + H+ (R04964, EC 1.1.1.100). Catalysed by 3-oxoacyl-[acyl-carrier protein] reductase: GH975_02845, fabG, GH975_05535.
19. (3R)-3-Hydroxydodecanoyl-[acyl-carrier protein] <=> trans-Dodec-2-enoyl-[acp]. (3R)-3-Hydroxydodecanoyl-[acyl-carrier protein] <=> trans-Dodec-2-enoyl-[acp] + H2O (R04965, EC 4.2.1.59). Catalysed by 3-hydroxyacyl-[acyl-carrier protein] dehydratase / trans-2-decenoyl-[acyl-carrier protein] isomerase: fabA; 3-hydroxyacyl-[acyl-carrier-protein] dehydratase: fabZ.
20. trans-Dodec-2-enoyl-[acp] <=> Dodecanoyl-[acyl-carrier protein]. Dodecanoyl-[acyl-carrier protein] + NAD+ <=> trans-Dodec-2-enoyl-[acp] + NADH + H+ (R04724, EC 1.3.1.9). Catalysed by enoyl-[acyl-carrier protein] reductase I: fabI, GH975_06780. Alternatively: Dodecanoyl-[acyl-carrier protein] + NADP+ <=> trans-Dodec-2-enoyl-[acp] + NADPH + H+ (R04725, EC 1.3.1.10). Catalysed by enoyl-[acyl-carrier protein] reductase I: fabI, GH975_06780.
21. Dodecanoyl-[acyl-carrier protein] + Malonyl-[acyl-carrier protein] <=> 3-Oxotetradecanoyl-[acp]. Dodecanoyl-[acyl-carrier protein] + Malonyl-[acyl-carrier protein] <=> 3-Oxotetradecanoyl-[acp] + CO2 + Acyl-carrier protein (R04726, EC 2.3.1.179, 2.3.1.41). Catalysed by 3-oxoacyl-[acyl-carrier-protein] synthase I: fabB; 3-oxoacyl-[acyl-carrier-protein] synthase II: fabF.
22. 3-Oxotetradecanoyl-[acp] <=> (3R)-3-Hydroxytetradecanoyl-[acyl-carrier protein]. (3R)-3-Hydroxytetradecanoyl-[acyl-carrier protein] + NADP+ <=> 3-Oxotetradecanoyl-[acp] + NADPH + H+ (R04566, EC 1.1.1.100). Catalysed by 3-oxoacyl-[acyl-carrier protein] reductase: GH975_02845, fabG, GH975_05535.
23. (3R)-3-Hydroxytetradecanoyl-[acyl-carrier protein] <=> trans-Tetradec-2-enoyl-[acp]. (3R)-3-Hydroxytetradecanoyl-[acyl-carrier protein] <=> trans-Tetradec-2-enoyl-[acp] + H2O (R04568, EC 4.2.1.59). Catalysed by 3-hydroxyacyl-[acyl-carrier protein] dehydratase / trans-2-decenoyl-[acyl-carrier protein] isomerase: fabA; 3-hydroxyacyl-[acyl-carrier-protein] dehydratase: fabZ.
24. trans-Tetradec-2-enoyl-[acp] <=> Tetradecanoyl-[acp]. Tetradecanoyl-[acp] + NAD+ <=> trans-Tetradec-2-enoyl-[acp] + NADH + H+ (R04966, EC 1.3.1.9). Catalysed by enoyl-[acyl-carrier protein] reductase I: fabI, GH975_06780. Alternatively: Tetradecanoyl-[acp] + NADP+ <=> trans-Tetradec-2-enoyl-[acp] + NADPH + H+ (R04967, EC 1.3.1.10). Catalysed by enoyl-[acyl-carrier protein] reductase I: fabI, GH975_06780.
25. Tetradecanoyl-[acp] + Malonyl-[acyl-carrier protein] <=> 3-Oxohexadecanoyl-[acp]. Tetradecanoyl-[acp] + Malonyl-[acyl-carrier protein] <=> 3-Oxohexadecanoyl-[acp] + CO2 + Acyl-carrier protein (R04968, EC 2.3.1.179, 2.3.1.41). Catalysed by 3-oxoacyl-[acyl-carrier-protein] synthase I: fabB; 3-oxoacyl-[acyl-carrier-protein] synthase II: fabF.
26. 3-Oxohexadecanoyl-[acp] <=> (3R)-3-Hydroxypalmitoyl-[acyl-carrier protein]. (3R)-3-Hydroxypalmitoyl-[acyl-carrier protein] + NADP+ <=> 3-Oxohexadecanoyl-[acp] + NADPH + H+ (R04543, EC 1.1.1.100). Catalysed by 3-oxoacyl-[acyl-carrier protein] reductase: GH975_02845, fabG, GH975_05535.
27. (3R)-3-Hydroxypalmitoyl-[acyl-carrier protein] <=> trans-Hexadec-2-enoyl-[acp]. (3R)-3-Hydroxypalmitoyl-[acyl-carrier protein] <=> trans-Hexadec-2-enoyl-[acp] + H2O (R04544, EC 4.2.1.59). Catalysed by 3-hydroxyacyl-[acyl-carrier protein] dehydratase / trans-2-decenoyl-[acyl-carrier protein] isomerase: fabA; 3-hydroxyacyl-[acyl-carrier-protein] dehydratase: fabZ.
28. trans-Hexadec-2-enoyl-[acp] <=> Hexadecanoyl-[acp]. Hexadecanoyl-[acp] + NAD+ <=> trans-Hexadec-2-enoyl-[acp] + NADH + H+ (R04969, EC 1.3.1.9). Catalysed by enoyl-[acyl-carrier protein] reductase I: fabI, GH975_06780. Alternatively: Hexadecanoyl-[acp] + NADP+ <=> trans-Hexadec-2-enoyl-[acp] + NADPH + H+ (R04970, EC 1.3.1.10). Catalysed by enoyl-[acyl-carrier protein] reductase I: fabI, GH975_06780.

[Citrate cycle (TCA cycle, Krebs cycle) (module M00009, complete in this genome)]
1. Acetyl-CoA + Oxaloacetate <=> Citrate. Citrate + CoA <=> Acetyl-CoA + H2O + Oxaloacetate (R00351, EC 2.3.3.1). Catalysed by citrate synthase: gltA (GH975_08155).
2. Citrate <=> Isocitrate. Citrate <=> cis-Aconitate + H2O (R01325, EC 4.2.1.3). Catalysed by aconitate hydratase 2 / 2-methylisocitrate dehydratase: GH975_05720. Then: Isocitrate <=> cis-Aconitate + H2O (R01900, EC 4.2.1.3). Catalysed by aconitate hydratase 2 / 2-methylisocitrate dehydratase: GH975_05720. Alternatively: Citrate <=> Isocitrate (R01324, EC 4.2.1.3). Catalysed by aconitate hydratase 2 / 2-methylisocitrate dehydratase: GH975_05720.
3. Isocitrate <=> 2-Oxoglutarate. Isocitrate + NADP+ <=> Oxalosuccinate + NADPH + H+ (R01899, EC 1.1.1.42). Catalysed by isocitrate dehydrogenase: GH975_04535. Then: Oxalosuccinate <=> 2-Oxoglutarate + CO2 (R00268, EC 1.1.1.42). Catalysed by isocitrate dehydrogenase: GH975_04535. Alternatively: Isocitrate + NADP+ <=> 2-Oxoglutarate + CO2 + NADPH + H+ (R00267, EC 1.1.1.42). Catalysed by isocitrate dehydrogenase: GH975_04535.
4. 2-Oxoglutarate + Enzyme N6-(lipoyl)lysine => [Dihydrolipoyllysine-residue succinyltransferase] S-succinyldihydrolipoyllysine. 2-Oxoglutarate + Thiamin diphosphate <=> 3-Carboxy-1-hydroxypropyl-ThPP + CO2 (R00621, EC 1.2.4.2). Catalysed by 2-oxoglutarate dehydrogenase E1 component: GH975_08130. Then: 3-Carboxy-1-hydroxypropyl-ThPP + Enzyme N6-(lipoyl)lysine <=> [Dihydrolipoyllysine-residue succinyltransferase] S-succinyldihydrolipoyllysine + Thiamin diphosphate (R03316, EC 1.2.4.2). Catalysed by 2-oxoglutarate dehydrogenase E1 component: GH975_08130. Alternatively: 2-Oxoglutarate + Enzyme N6-(lipoyl)lysine <=> [Dihydrolipoyllysine-residue succinyltransferase] S-succinyldihydrolipoyllysine + CO2 (R01700, EC 1.2.4.2). Catalysed by 2-oxoglutarate dehydrogenase E1 component: GH975_08130.
5. [Dihydrolipoyllysine-residue succinyltransferase] S-succinyldihydrolipoyllysine => Succinyl-CoA + Enzyme N6-(dihydrolipoyl)lysine. Succinyl-CoA + Enzyme N6-(dihydrolipoyl)lysine <=> CoA + [Dihydrolipoyllysine-residue succinyltransferase] S-succinyldihydrolipoyllysine (R02570, EC 2.3.1.61). Catalysed by 2-oxoglutarate dehydrogenase E2 component (dihydrolipoamide succinyltransferase): odhB (GH975_08125).
6. Enzyme N6-(dihydrolipoyl)lysine <=> Enzyme N6-(lipoyl)lysine. Enzyme N6-(dihydrolipoyl)lysine + NAD+ <=> Enzyme N6-(lipoyl)lysine + NADH + H+ (R07618, EC 1.8.1.4). Catalysed by dihydrolipoyl dehydrogenase: lpdA (GH975_08120).
7. Succinyl-CoA <=> Succinate. ATP + Succinate + CoA <=> ADP + Orthophosphate + Succinyl-CoA (R00405, EC 6.2.1.5). Catalysed by succinyl-CoA synthetase alpha subunit: sucD (GH975_08110); succinyl-CoA synthetase beta subunit: sucC (GH975_08115).
8. Succinate <=> Fumarate. Quinone + Succinate <=> Hydroquinone + Fumarate (R02164, EC 1.3.5.1). Catalysed by succinate dehydrogenase flavoprotein subunit: GH975_08140; succinate dehydrogenase iron-sulfur subunit: sdhB (GH975_08135); succinate dehydrogenase cytochrome b subunit: sdhC (GH975_08150); succinate dehydrogenase membrane anchor subunit: sdhD (GH975_08145).
9. Fumarate <=> (S)-Malate. (S)-Malate <=> Fumarate + H2O (R01082, EC 4.2.1.2). Catalysed by fumarate hydratase, class I: GH975_09625.
10. (S)-Malate <=> Oxaloacetate. (S)-Malate + NAD+ <=> Oxaloacetate + NADH + H+ (R00342, EC 1.1.1.37). Catalysed by malate dehydrogenase: GH975_09120.

[Valine/isoleucine biosynthesis, pyruvate => valine / 2-oxobutanoate => isoleucine (module M00019, complete in this genome)]
1. Pyruvate <=> (S)-2-Acetolactate. (S)-2-Acetolactate + CO2 <=> 2 Pyruvate (R00226, EC 2.2.1.6). Catalysed by acetolactate synthase I/II/III large subunit: GH975_10045; acetolactate synthase I/III small subunit: ilvN (GH975_10040).
2. (S)-2-Acetolactate <=> 3-Hydroxy-3-methyl-2-oxobutanoic acid (R05071, EC 1.1.1.86). Catalysed by ketol-acid reductoisomerase: ilvC (GH975_10035).
3. 3-Hydroxy-3-methyl-2-oxobutanoic acid => (R)-2,3-Dihydroxy-3-methylbutanoate. (R)-2,3-Dihydroxy-3-methylbutanoate + NADP+ <=> 3-Hydroxy-3-methyl-2-oxobutanoic acid + NADPH + H+ (R04440, EC 1.1.1.86). Catalysed by ketol-acid reductoisomerase: ilvC.
* Alternative to steps 2-3: (S)-2-Acetolactate => (R)-2,3-Dihydroxy-3-methylbutanoate. (R)-2,3-Dihydroxy-3-methylbutanoate + NADP+ <=> (S)-2-Acetolactate + NADPH + H+ (R04439, EC 1.1.1.86). Catalysed by ketol-acid reductoisomerase: ilvC.
4. (R)-2,3-Dihydroxy-3-methylbutanoate <=> 3-Methyl-2-oxobutanoic acid. (R)-2,3-Dihydroxy-3-methylbutanoate <=> 3-Methyl-2-oxobutanoic acid + H2O (R04441, EC 4.2.1.9). Catalysed by dihydroxy-acid dehydratase: ilvD (GH975_00435).
5. 3-Methyl-2-oxobutanoic acid <=> L-Valine. L-Valine + 2-Oxoglutarate <=> 3-Methyl-2-oxobutanoic acid + L-Glutamate (R01214, EC 2.6.1.42). Catalysed by branched-chain amino acid aminotransferase: GH975_00405.
6. New starting compound: 2-Oxobutanoate <=> (S)-2-Aceto-2-hydroxybutanoate. Pyruvate + 2-Oxobutanoate <=> (S)-2-Aceto-2-hydroxybutanoate + CO2 (R08648, EC 2.2.1.6). Catalysed by acetolactate synthase I/II/III large subunit: GH975_10045; acetolactate synthase I/III small subunit: ilvN.
7. (S)-2-Aceto-2-hydroxybutanoate <=> (R)-3-Hydroxy-3-methyl-2-oxopentanoate (R05069, EC 1.1.1.86). Catalysed by ketol-acid reductoisomerase: ilvC.
8. (R)-3-Hydroxy-3-methyl-2-oxopentanoate => (R)-2,3-Dihydroxy-3-methylpentanoate. (R)-2,3-Dihydroxy-3-methylpentanoate + NADP+ <=> (R)-3-Hydroxy-3-methyl-2-oxopentanoate + NADPH + H+ (R05068, EC 1.1.1.86). Catalysed by ketol-acid reductoisomerase: ilvC.
9. (R)-2,3-Dihydroxy-3-methylpentanoate <=> (S)-3-Methyl-2-oxopentanoic acid. (R)-2,3-Dihydroxy-3-methylpentanoate <=> (S)-3-Methyl-2-oxopentanoic acid + H2O (R05070, EC 4.2.1.9). Catalysed by dihydroxy-acid dehydratase: ilvD.
10. (S)-3-Methyl-2-oxopentanoic acid <=> L-Isoleucine. L-Isoleucine + 2-Oxoglutarate <=> (S)-3-Methyl-2-oxopentanoic acid + L-Glutamate (R02199, EC 2.6.1.42). Catalysed by branched-chain amino acid aminotransferase: GH975_00405.

[De novo purine biosynthesis, PRPP + glutamine => IMP (module M00048, complete in this genome)]
1. 5-Phospho-alpha-D-ribose 1-diphosphate + L-Glutamine <=> 5-Phosphoribosylamine. 5-Phosphoribosylamine + Diphosphate + L-Glutamate <=> L-Glutamine + 5-Phospho-alpha-D-ribose 1-diphosphate + H2O (R01072, EC 2.4.2.14). Catalysed by amidophosphoribosyltransferase: purF (GH975_03830).
2. 5-Phosphoribosylamine <=> 5'-Phosphoribosylglycinamide. ATP + 5-Phosphoribosylamine + Glycine <=> ADP + Orthophosphate + 5'-Phosphoribosylglycinamide (R04144, EC 6.3.4.13). Catalysed by phosphoribosylamine---glycine ligase: purD (GH975_10985).
3. 5'-Phosphoribosylglycinamide <=> 5'-Phosphoribosyl-N-formylglycinamide. 10-Formyltetrahydrofolate + 5'-Phosphoribosylglycinamide <=> Tetrahydrofolate + 5'-Phosphoribosyl-N-formylglycinamide (R04325, EC 2.1.2.2). Catalysed by phosphoribosylglycinamide formyltransferase 1: GH975_09025.
4. 5'-Phosphoribosyl-N-formylglycinamide <=> 2-(Formamido)-N1-(5'-phosphoribosyl)acetamidine. ATP + 5'-Phosphoribosyl-N-formylglycinamide + L-Glutamine + H2O <=> ADP + Orthophosphate + 2-(Formamido)-N1-(5'-phosphoribosyl)acetamidine + L-Glutamate (R04463, EC 6.3.5.3). Catalysed by phosphoribosylformylglycinamidine synthase: purL (GH975_03995).
5. 2-(Formamido)-N1-(5'-phosphoribosyl)acetamidine <=> Aminoimidazole ribotide. ATP + 2-(Formamido)-N1-(5'-phosphoribosyl)acetamidine <=> ADP + Orthophosphate + Aminoimidazole ribotide (R04208, EC 6.3.3.1). Catalysed by phosphoribosylformylglycinamidine cyclo-ligase: purM (GH975_09020).
6. Aminoimidazole ribotide <=> 5-Carboxyamino-1-(5-phospho-D-ribosyl)imidazole. ATP + Aminoimidazole ribotide + HCO3- <=> ADP + Orthophosphate + 5-Carboxyamino-1-(5-phospho-D-ribosyl)imidazole (R07404, EC 6.3.4.18). Catalysed by 5-(carboxyamino)imidazole ribonucleotide synthase: GH975_00760.
7. 5-Carboxyamino-1-(5-phospho-D-ribosyl)imidazole <=> 1-(5-Phospho-D-ribosyl)-5-amino-4-imidazolecarboxylate (R07405, EC 5.4.99.18). Catalysed by 5-(carboxyamino)imidazole ribonucleotide mutase: purE (GH975_00765).
8. 1-(5-Phospho-D-ribosyl)-5-amino-4-imidazolecarboxylate <=> 1-(5'-Phosphoribosyl)-5-amino-4-(N-succinocarboxamide)-imidazole. ATP + 1-(5-Phospho-D-ribosyl)-5-amino-4-imidazolecarboxylate + L-Aspartate <=> ADP + Orthophosphate + 1-(5'-Phosphoribosyl)-5-amino-4-(N-succinocarboxamide)-imidazole (R04591, EC 6.3.2.6). Catalysed by phosphoribosylaminoimidazole-succinocarboxamide synthase: purC (GH975_05245).
9. 1-(5'-Phosphoribosyl)-5-amino-4-(N-succinocarboxamide)-imidazole <=> 1-(5'-Phosphoribosyl)-5-amino-4-imidazolecarboxamide. 1-(5'-Phosphoribosyl)-5-amino-4-(N-succinocarboxamide)-imidazole <=> Fumarate + 1-(5'-Phosphoribosyl)-5-amino-4-imidazolecarboxamide (R04559, EC 4.3.2.2). Catalysed by adenylosuccinate lyase: purB (GH975_04515).
10. 1-(5'-Phosphoribosyl)-5-amino-4-imidazolecarboxamide <=> 1-(5'-Phosphoribosyl)-5-formamido-4-imidazolecarboxamide. 10-Formyltetrahydrofolate + 1-(5'-Phosphoribosyl)-5-amino-4-imidazolecarboxamide <=> Tetrahydrofolate + 1-(5'-Phosphoribosyl)-5-formamido-4-imidazolecarboxamide (R04560, EC 2.1.2.3). Catalysed by phosphoribosylaminoimidazolecarboxamide formyltransferase / IMP cyclohydrolase: purH (GH975_10980).
11. 1-(5'-Phosphoribosyl)-5-formamido-4-imidazolecarboxamide <=> IMP. IMP + H2O <=> 1-(5'-Phosphoribosyl)-5-formamido-4-imidazolecarboxamide (R01127, EC 3.5.4.10). Catalysed by phosphoribosylaminoimidazolecarboxamide formyltransferase / IMP cyclohydrolase: purH.

[Glycolysis (Embden-Meyerhof pathway), glucose => pyruvate (module M00001, complete in this genome)]
1. alpha-D-Glucose <=> alpha-D-Glucose 6-phosphate. ATP + alpha-D-Glucose <=> ADP + alpha-D-Glucose 6-phosphate (R01786, EC 2.7.1.2). Catalysed by glucokinase: glk (GH975_04055).
2. alpha-D-Glucose 6-phosphate <=> D-Fructose 6-phosphate (R13199, EC 5.3.1.9). Catalysed by glucose-6-phosphate isomerase: GH975_04695.
3. D-Fructose 6-phosphate <=> D-Fructose 1,6-bisphosphate. ATP + D-Fructose 6-phosphate <=> ADP + D-Fructose 1,6-bisphosphate (R00756, EC 2.7.1.11). Catalysed by ATP-dependent phosphofructokinase / diphosphate-dependent phosphofructokinase: GH975_10920.
4. D-Fructose 1,6-bisphosphate <=> Glycerone phosphate + D-Glyceraldehyde 3-phosphate (R01068, EC 4.1.2.13). Catalysed by fructose-bisphosphate aldolase, class II: GH975_01420.
5. Glycerone phosphate <=> D-Glyceraldehyde 3-phosphate. D-Glyceraldehyde 3-phosphate <=> Glycerone phosphate (R01015, EC 5.3.1.1). Catalysed by triosephosphate isomerase (TIM): GH975_02325.
6. D-Glyceraldehyde 3-phosphate <=> 3-Phospho-D-glyceroyl phosphate. D-Glyceraldehyde 3-phosphate + Orthophosphate + NAD+ <=> 3-Phospho-D-glyceroyl phosphate + NADH + H+ (R01061, EC 1.2.1.12). Catalysed by glyceraldehyde 3-phosphate dehydrogenase (phosphorylating): GH975_01410, gap (GH975_04045), GH975_04835.
7. 3-Phospho-D-glyceroyl phosphate <=> 3-Phospho-D-glycerate. ATP + 3-Phospho-D-glycerate <=> ADP + 3-Phospho-D-glyceroyl phosphate (R01512, EC 2.7.2.3). Catalysed by phosphoglycerate kinase: pgk (GH975_01415).
8. 3-Phospho-D-glycerate <=> 2-Phospho-D-glycerate. 2-Phospho-D-glycerate <=> 3-Phospho-D-glycerate (R01518, EC 5.4.2.12). Catalysed by 2,3-bisphosphoglycerate-independent phosphoglycerate mutase: GH975_11875.
9. 2-Phospho-D-glycerate <=> Phosphoenolpyruvate. 2-Phospho-D-glycerate <=> Phosphoenolpyruvate + H2O (R00658, EC 4.2.1.11). Catalysed by enolase 1/2/3: GH975_05045.
10. Phosphoenolpyruvate <=> Pyruvate. ATP + Pyruvate <=> ADP + Phosphoenolpyruvate (R00200, EC 2.7.1.40). Catalysed by pyruvate kinase: pyk (GH975_02000).

[Lysine biosynthesis, succinyl-DAP pathway, aspartate => lysine (module M00016, complete in this genome)]
1. L-Aspartate <=> 4-Phospho-L-aspartate. ATP + L-Aspartate <=> ADP + 4-Phospho-L-aspartate (R00480, EC 2.7.2.4). Catalysed by aspartate kinase: GH975_08875.
2. 4-Phospho-L-aspartate <=> L-Aspartate 4-semialdehyde. L-Aspartate 4-semialdehyde + Orthophosphate + NADP+ <=> 4-Phospho-L-aspartate + NADPH + H+ (R02291, EC 1.2.1.11). Catalysed by aspartate-semialdehyde dehydrogenase: asd (GH975_03775).
3. L-Aspartate 4-semialdehyde <=> (2S,4S)-4-Hydroxy-2,3,4,5-tetrahydrodipicolinate. L-Aspartate 4-semialdehyde + Pyruvate <=> (2S,4S)-4-Hydroxy-2,3,4,5-tetrahydrodipicolinate + H2O (R10147, EC 4.3.3.7). Catalysed by 4-hydroxy-tetrahydrodipicolinate synthase: GH975_05230.
4. (2S,4S)-4-Hydroxy-2,3,4,5-tetrahydrodipicolinate <=> 2,3,4,5-Tetrahydrodipicolinate. 2,3,4,5-Tetrahydrodipicolinate + NAD+ + H2O <=> (2S,4S)-4-Hydroxy-2,3,4,5-tetrahydrodipicolinate + NADH + H+ (R04198, EC 1.17.1.8). Catalysed by 4-hydroxy-tetrahydrodipicolinate reductase: dapB (GH975_01920). Alternatively: 2,3,4,5-Tetrahydrodipicolinate + NADP+ + H2O <=> (2S,4S)-4-Hydroxy-2,3,4,5-tetrahydrodipicolinate + NADPH + H+ (R04199, EC 1.17.1.8). Catalysed by 4-hydroxy-tetrahydrodipicolinate reductase: dapB.
5. 2,3,4,5-Tetrahydrodipicolinate <=> N-Succinyl-2-L-amino-6-oxoheptanedioate. Succinyl-CoA + 2,3,4,5-Tetrahydrodipicolinate + H2O <=> CoA + N-Succinyl-2-L-amino-6-oxoheptanedioate (R04365, EC 2.3.1.117). Catalysed by 2,3,4,5-tetrahydropyridine-2,6-dicarboxylate N-succinyltransferase: GH975_04920.
6. N-Succinyl-2-L-amino-6-oxoheptanedioate <=> N-Succinyl-LL-2,6-diaminoheptanedioate. N-Succinyl-LL-2,6-diaminoheptanedioate + 2-Oxoglutarate <=> N-Succinyl-2-L-amino-6-oxoheptanedioate + L-Glutamate (R04475, EC 2.6.1.17). Catalysed by N-succinyldiaminopimelate aminotransferase: GH975_04930.
7. N-Succinyl-LL-2,6-diaminoheptanedioate <=> LL-2,6-Diaminoheptanedioate. N-Succinyl-LL-2,6-diaminoheptanedioate + H2O <=> Succinate + LL-2,6-Diaminoheptanedioate (R02734, EC 3.5.1.18). Catalysed by succinyl-diaminopimelate desuccinylase: dapE (GH975_04915).
8. LL-2,6-Diaminoheptanedioate <=> meso-2,6-Diaminoheptanedioate (R02735, EC 5.1.1.7). Catalysed by diaminopimelate epimerase: dapF (GH975_01690).
9. meso-2,6-Diaminoheptanedioate <=> L-Lysine. meso-2,6-Diaminoheptanedioate <=> L-Lysine + CO2 (R00451, EC 4.1.1.20). Catalysed by diaminopimelate decarboxylase: lysA (GH975_01695).

[Heme biosynthesis, plants and bacteria, glutamate => heme (module M00121, complete in this genome)]
1. L-Glutamate <=> L-Glutamyl-tRNA(Glu). tRNA(Glu) + L-Glutamate + ATP <=> L-Glutamyl-tRNA(Glu) + Diphosphate + AMP (R05578, EC 6.1.1.17). Catalysed by glutamyl-tRNA synthetase: GH975_08175.
2. L-Glutamyl-tRNA(Glu) <=> (S)-4-Amino-5-oxopentanoate. L-Glutamyl-tRNA(Glu) + NADPH + H+ <=> (S)-4-Amino-5-oxopentanoate + tRNA(Glu) + NADP+ (R04109, EC 1.2.1.70). Catalysed by glutamyl-tRNA reductase: GH975_10655.
3. (S)-4-Amino-5-oxopentanoate <=> 5-Aminolevulinate. 5-Aminolevulinate <=> (S)-4-Amino-5-oxopentanoate (R02272, EC 5.4.3.8). Catalysed by glutamate-1-semialdehyde 2,1-aminomutase: hemL (GH975_11145).
4. 5-Aminolevulinate <=> Porphobilinogen. 2 5-Aminolevulinate <=> Porphobilinogen + 2 H2O (R00036, EC 4.2.1.24). Catalysed by porphobilinogen synthase: hemB (GH975_00165).
5. Porphobilinogen <=> Hydroxymethylbilane. 4 Porphobilinogen + H2O <=> Hydroxymethylbilane + 4 Ammonia (R00084, EC 2.5.1.61). Catalysed by hydroxymethylbilane synthase: hemC (GH975_00240).
6. Hydroxymethylbilane <=> Uroporphyrinogen III. Hydroxymethylbilane <=> Uroporphyrinogen III + H2O (R03165, EC 4.2.1.75). Catalysed by uroporphyrinogen-III synthase: GH975_00235.
7. Uroporphyrinogen III <=> Coproporphyrinogen III. Uroporphyrinogen III <=> Coproporphyrinogen III + 4 CO2 (R03197, EC 4.1.1.37). Catalysed by uroporphyrinogen decarboxylase: GH975_01640.
8. Coproporphyrinogen III <=> Protoporphyrinogen IX. Coproporphyrinogen III + Oxygen <=> Protoporphyrinogen IX + 2 CO2 + 2 H2O (R03220, EC 1.3.3.3). Catalysed by coproporphyrinogen III oxidase: hemF (GH975_00750).
9. Protoporphyrinogen IX <=> Protoporphyrin. Protoporphyrinogen IX + 3 Acceptor <=> Protoporphyrin + 3 Reduced acceptor (R12605, EC 1.3.99.-). Catalysed by protoporphyrinogen IX oxidase: hemJ (GH975_11140).
10. Protoporphyrin <=> Heme. Protoporphyrin + Fe2+ <=> Heme + 2 H+ (R00310, EC 4.98.1.1). Catalysed by protoporphyrin/coproporphyrin ferrochelatase: GH975_10780.

[Riboflavin biosynthesis, plants and bacteria, GTP => riboflavin/FMN/FAD (module M00125, complete in this genome)]
1. GTP <=> 2,5-Diamino-6-(5-phospho-D-ribosylamino)pyrimidin-4(3H)-one. GTP + 4 H2O <=> Formate + 2,5-Diamino-6-(5-phospho-D-ribosylamino)pyrimidin-4(3H)-one + 2 Orthophosphate (R00425, EC 3.5.4.25). Catalysed by GTP cyclohydrolase II: ribA (GH975_02135); 3,4-dihydroxy 2-butanone 4-phosphate synthase / GTP cyclohydrolase II: ribB (GH975_02110).
2. 2,5-Diamino-6-(5-phospho-D-ribosylamino)pyrimidin-4(3H)-one <=> 5-Amino-6-(5'-phosphoribosylamino)uracil. 2,5-Diamino-6-(5-phospho-D-ribosylamino)pyrimidin-4(3H)-one + H2O <=> 5-Amino-6-(5'-phosphoribosylamino)uracil + Ammonia (R03459, EC 3.5.4.26). Catalysed by diaminohydroxyphosphoribosylaminopyrimidine deaminase / 5-amino-6-(5-phosphoribosylamino)uracil reductase: ribD (GH975_02105).
3. 5-Amino-6-(5'-phosphoribosylamino)uracil <=> 5-Amino-6-(5'-phospho-D-ribitylamino)uracil. 5-Amino-6-(5'-phospho-D-ribitylamino)uracil + NADP+ <=> 5-Amino-6-(5'-phosphoribosylamino)uracil + NADPH + H+ (R03458, EC 1.1.1.193). Catalysed by diaminohydroxyphosphoribosylaminopyrimidine deaminase / 5-amino-6-(5-phosphoribosylamino)uracil reductase: ribD.
4. 5-Amino-6-(5'-phospho-D-ribitylamino)uracil <=> 5-Amino-6-(1-D-ribitylamino)uracil. 5-Amino-6-(5'-phospho-D-ribitylamino)uracil + H2O <=> 5-Amino-6-(1-D-ribitylamino)uracil + Orthophosphate (R07280, EC 3.1.3.104). Catalysed by FMN hydrolase / 5-amino-6-(5-phospho-D-ribitylamino)uracil phosphatase: GH975_01675.
5. New starting compound: D-Ribulose 5-phosphate <=> L-3,4-Dihydroxybutan-2-one 4-phosphate. D-Ribulose 5-phosphate <=> L-3,4-Dihydroxybutan-2-one 4-phosphate + Formate (R07281, EC 4.1.99.12). Catalysed by 3,4-dihydroxy 2-butanone 4-phosphate synthase / GTP cyclohydrolase II: ribB.
6. 5-Amino-6-(1-D-ribitylamino)uracil + L-3,4-Dihydroxybutan-2-one 4-phosphate <=> 6,7-Dimethyl-8-(D-ribityl)lumazine. 5-Amino-6-(1-D-ribitylamino)uracil + L-3,4-Dihydroxybutan-2-one 4-phosphate <=> 6,7-Dimethyl-8-(D-ribityl)lumazine + 2 H2O + Orthophosphate (R04457, EC 2.5.1.78). Catalysed by 6,7-dimethyl-8-ribityllumazine synthase: ribE (GH975_02115).
7. 6,7-Dimethyl-8-(D-ribityl)lumazine <=> Riboflavin. 2 6,7-Dimethyl-8-(D-ribityl)lumazine <=> Riboflavin + 5-Amino-6-(1-D-ribitylamino)uracil (R00066, EC 2.5.1.9). Catalysed by riboflavin synthase: GH975_11790.
8. Riboflavin <=> FMN. ATP + Riboflavin <=> ADP + FMN (R00549, EC 2.7.1.26). Catalysed by riboflavin kinase / FMN adenylyltransferase: ribF (GH975_10130).
9. FMN <=> FAD. ATP + FMN <=> Diphosphate + FAD (R00161, EC 2.7.7.2). Catalysed by riboflavin kinase / FMN adenylyltransferase: ribF.
